One subsystem of iCHO3K_cho_generic (LewisLabUCSD/iCHO3K), a genome-scale metabolic model of an organism or community that the file does not name: 1908 reactions and 1055 genes (part 11 of 11).

- atp c10h12n5o13p3 + sedoheptulose 7-phosphate -> H+ + adp c10h12n5o10p2 + sedoheptulose 1,7-bisphosphate(4-) in the cytosol. Phosphofructokinase (s7p), encoded by 100751501 or 100762127 or 100754270.
- Uridine 5'-triphosphate + sedoheptulose 7-phosphate -> H+ + udp c9h11n2o12p2 + sedoheptulose 1,7-bisphosphate(4-) in the cytosol. Phosphofructokinase (s7p:UTP), encoded by 100751501 or 100762127 or 100754270.
- isocitrate + NADP+ <-> H+ + NADPH + oxalatosuccinate(3-) in the peroxisome. Isocitrate:NADP+ oxidoreductase (decarboxylating) Citrate cycle (TCA cycle) EC:1.1.1.42, encoded by 100758958 or 103158535.
- H+ + oxalatosuccinate(3-) <-> 2-oxoglutarate + co2 in the peroxisome. oxalosuccinate carboxy-lyase (peroxisomal) (EC 1.1.1.42), encoded by 100758958 or 100761102.
- o2 + 2-oxoglutarate + phytanoyl-coa(4-) -> co2 + succinate + 2-hydroxyphytanoyl-coa in the peroxisome. Phytanoyl-CoA dioxygenase, peroxisomal (EC 1.14.11.18), encoded by 100774732.
- 2-hydroxyphytanoyl-coa -> formyl-coa(4-) + pristanal c in the peroxisome. 2-Hydroxyphytanoyl Coenzyme A Lyase (EC 4.1.2), encoded by 100767514.
- atp c10h12n5o13p3 + 4-aminobutanoate + l-histidine -> amp c10h12n5o7p + H+ + diphosphate + homocarnosine in the cytosol. homocarnosine-carnosine synthetase (EC 6.3.2.11), encoded by 100765077.
- h2o + NADP+ + phenylacetaldehyde <-> 2 H+ + NADPH + phenylacetic acid in the mitochondrion. Aldehyde:NADP+ oxidoreductase Phenylalanine metabolism EC:1.2.1.5 (EC 1.2.1.19), encoded by 100765516 or 100772225 or 100764994 or 100764462 or 100754996 or 100755596 or 100757371 or 100768227.
- h2o + NAD+ + phenylacetaldehyde <-> 2 H+ + NADH + phenylacetic acid in the mitochondrion. Aldehyde dehydrogenase (phenylacetaldehyde, NAD) (EC 1.2.1.39, 1.2.1.5), encoded by 100768227 or 100755596 or 100761706 or 100768654 or 100757658 or 100757371 or 100768367 or 100756509 or 100758951 or 100763332 or 100772304 or 100756470 or 100751303.
- h2o + NAD+ + gentisate aldehyde <-> 2 H+ + NADH + 2,5-dihydroxybenzoate in the cytosol. 2,5-dihydroxybenzaldehyde dehydrogenase (EC 1.2.1.29, 1.2.3.1), no gene assigned.
- h2o + o2 + gentisate aldehyde -> H+ + hydrogen peroxide + 2,5-dihydroxybenzoate in the cytosol. 2,5-dihydroxybenzaldehyde oxidase (EC 1.2.1.29, 1.2.3.1), encoded by 113830655.
- h2o + 4-nitrophenyl phosphate(2-) <-> 4-nitrophenol + phosphate in the extracellular space. 4-Nitrophenyl phosphate phosphohydrolase, encoded by 100771587.
- ctp c9h12n3o14p3 + d-tagatofuranose 6-phosphate(2-) -> H+ + cdp c9h12n3o11p2 + d-tagatofuranose 1,6-bisphosphate(4-) in the cytosol. CTP:D-Tagatose 6-phosphate 1-phosphotransferase, encoded by 100762127.
- itp c10h11n4o14p3 + d-tagatofuranose 6-phosphate(2-) -> H+ + idp c10h11n4o11p2 + d-tagatofuranose 1,6-bisphosphate(4-) in the cytosol. ITP:D-Tagatose 6-phosphate 1-phosphotransferase Galactose metabolism EC:2.7.1.11, encoded by 100762127.
- h2o + NAD+ + 3,4-dihydroxymandelaldehyde <-> 2 H+ + NADH + 3,4-dihydroxymandelate in the mitochondrion. 3,4-Dihydroxymandelaldehyde:NAD+ oxidoreductase Tyrosine metabolism EC:1.2.1.5, encoded by 100772225 or 100757371 or 100765516 or 100755596 or 100768227.
- h2o + NADP+ + 3,4-dihydroxymandelaldehyde <-> 2 H+ + NADPH + 3,4-dihydroxymandelate in the mitochondrion. 3,4-Dihydroxymandelaldehyde:NADP+ oxidoreductase Tyrosine metabolism EC:1.2.1.5, encoded by 100755596 or 100757371 or 100763332 or 100768227.
- h2o + NAD+ + 3-methoxy-4-hydroxyphenylacetaldehyde <-> 2 H+ + NADH + homovanillate in the mitochondrion. 3-Methoxy-4-hydroxyphenylacetaldehyde:NAD+ oxidoreductase (EC 1.2.1.5), encoded by 100755596 or 100757371 or 100763332 or 100768227.
- h2o + NADP+ + 3-methoxy-4-hydroxyphenylacetaldehyde <-> 2 H+ + NADPH + homovanillate in the mitochondrion. 3-Methoxy-4-hydroxyphenylacetaldehyde:NADP+ oxidoreductase Tyrosine metabolism EC:1.2.1.5, encoded by 100772225 or 100757371 or 100765516 or 100755596 or 100768227.
- h2o + NAD+ + 3-methoxy-4-hydroxyphenylglycolaldehyde <-> 2 H+ + NADH + 3-methoxy-4-hydroxymandelate in the mitochondrion. 3-Methoxy-4-hydroxyphenylglycolaldehyde:NAD+ oxidoreductase Tyrosine metabolism EC:1.2.1.5, encoded by 100772225 or 100757371 or 100765516 or 100755596 or 100768227.
- h2o + NADP+ + 3-methoxy-4-hydroxyphenylglycolaldehyde <-> 2 H+ + NADPH + 3-methoxy-4-hydroxymandelate in the mitochondrion. 3-Methoxy-4-hydroxyphenylglycolaldehyde:NADP+ oxidoreductase Tyrosine metabolism EC:1.2.1.5, encoded by 100772225 or 100757371 or 100765516 or 100755596 or 100768227.
- h2o + 3-hydroxyisobutyryl coenzyme a -> CoA + H+ + 3-hydroxy-2-methylpropanoate in the mitochondrion. 3-Hydroxy-2-Methylpropanoyl Coenzyme A Hydrolase, encoded by 100759780.
- 3 H+ + NADP+ + 4 methylzymosterol intermediate 2 c28h44o <-> NADPH + 4alpha-methylzymosterol in the endoplasmic reticulum. Hydroxysteroid (17-Beta) Dehydrogenase 7, encoded by 100767580.
- l-proline + ubiquinol-10 <-> 5 H+ + 1-pyrroline-5-carboxylate + ubiquinone-10 in the mitochondrion. L-Proline: (Acceptor) Oxidoreductase, encoded by 100750856.
- atp c10h12n5o13p3 + ribitol -> H+ + adp c10h12n5o10p2 + d-ribitol 5-phosphate in the cytosol. D-Ribulokinase, encoded by 100763881.
- NADP+ + l-gulonate <-> H+ + NADPH + d-glucuronate in the cytosol. RE0383, encoded by 100689106 or 100751272.
- h2o + alpha-cehc-glucuronide <-> H+ + d-glucuronate + alpha-Cehc in the cytosol. Beta-Glucuronidase, encoded by 100758189.
- H+ + hydrogen peroxide + thiocyanate <-> h2o + hypothiocyanite in the cytosol. RE0702, encoded by 100751941.
- H+ + hydrogen peroxide + thiocyanate <-> h2o + hypothiocyanite in the extracellular space. RE0702, encoded by 100751941 or 100751071.
- 3 hydrogen peroxide + 2 cyanosulfurous acid anion -> 6 H+ + 2 h2o + 2 sulfite + 2 cyanate in the cytosol. Peroxidase, encoded by 100774668 or 100754867.
- 3 hydrogen peroxide + 2 cyanosulfurous acid anion -> 6 H+ + 2 h2o + 2 cyanate + 2 sulfite in the extracellular space. Peroxidase, encoded by 100751941.
- 3 hydrogen peroxide + 2 cyanosulfurous acid anion -> 2 h2o + 6 H+ + 2 cyanate + 2 sulfite in the lysosome. Peroxidase, encoded by 100757792 or 100754867.
- 3 hydrogen peroxide + 2 cyanosulfurous acid anion -> 6 H+ + 2 h2o + 2 cyanate + 2 sulfite in the nucleus. Peroxidase, encoded by 100757792.
- h2o + neurotensin <-> neurotensin 1-10; pglu-leu-tyr-glu-asn-lys-pro-arg-arg-pro + neurotensin 11-13 in the cytosol. RE1062, no gene assigned.
- h2o + neurotensin <-> neurotensin 1-10; pglu-leu-tyr-glu-asn-lys-pro-arg-arg-pro + neurotensin 11-13 in the mitochondrion. RE1062, encoded by 100774083.
- h2o + dynorphin a 1-8 <-> dynorphin a (1-5) + dynorphin a (6-8) in the cytosol. RE1063, no gene assigned.
- 2 h2o + dynorphin b <-> dynorphin a (1-5) + dynorphin b (10-13) + dynorphin b (6-9) in the cytosol. RE1064, no gene assigned.
- NAD+ + l-iditol; (2r,3s,4s,5r)-hexane-1,2,3,4,5,6-hexol <-> H+ + NADH + l-sorbose in the cytosol. RE1317, no gene assigned.
- H+ + NADH + 5alpha-pregnane-3,20-dione <-> NAD+ + allopregnanolone in the cytosol. RE2154 (EC 1.1), no gene assigned.
- H+ + NADH + o2 + allopregnanolone -> h2o + NAD+ + 21-hydroxyallopregnanolone in the cytosol. RE2155, no gene assigned.
- o2 + H+ + NADH + allopregnanolone -> h2o + NAD+ + 21-hydroxyallopregnanolone in the endoplasmic reticulum. RE2155, encoded by 100767691.
- H+ + NADH + o2 + 8-dehydrocholesterol; 3beta-cholesta-5,8-dien-3-ol -> h2o + NAD+ + 27alpha-hydroxy-8-dehydrocholesterol in the cytosol. RE2221, no gene assigned.
- H+ + NADH + o2 + 8-dehydrocholesterol; 3beta-cholesta-5,8-dien-3-ol -> h2o + NAD+ + 27alpha-hydroxy-8-dehydrocholesterol in the mitochondrion. RE2221, encoded by 100751584.
- h2o + neuromedin b; gly-asn-leu <-> neuromedin b (1-3) + neuromedin b (4-10) in the cytosol. RE2272, no gene assigned.
- h2o + neuromedin b; gly-asn-leu <-> neuromedin b (1-3) + neuromedin b (4-10) in the lysosome. RE2272, encoded by 100759190.
- h2o + thyrotropin releasing hormone <-> 5-oxoproline + histidyl-prolinamide in the cytosol. Pyroglutamyl-Peptidase Ii, encoded by 100762211.
- h2o + thyrotropin releasing hormone <-> 5-oxoproline + histidyl-prolinamide in the extracellular space. RE2306, encoded by 100762211.
- h2o + 5-ht-moduline <-> l-leucyl-l-serine + l-alanyl-l-leucine in the cytosol. RE2444, no gene assigned.
- h2o + n-acetyl-seryl-aspartyl-lysyl-proline <-> lysyl-proline + n-acetyl-seryl-aspartate in the cytosol. RE2445, encoded by 103158533 or 100772552.
- h2o + n-acetyl-seryl-aspartyl-lysyl-proline <-> lysyl-proline + n-acetyl-seryl-aspartate in the extracellular space. RE2445, encoded by 100772552 or 103158533.
- H+ + o2 + NADPH + diazepam -> h2o + NADP+ + formaldehyde + nordazepam in the cytosol. RE2474, encoded by (100755851 or 100759787 or 100760248 or 100762876 or 100763166 or 100763652 or 100765152 or 100765441 or 100765891 or 100766524) and 107976996.
- o2 + H+ + NADPH + diazepam -> h2o + NADP+ + nordazepam + formaldehyde in the endoplasmic reticulum. Quinine 3-Monooxygenase, encoded by 100766524.
- H+ + hydrogen peroxide + chloride <-> h2o + hypochlorous acid in the cytosol. RE2513 (EC 1.11.2.2), encoded by 100774668 or 100754867.
- H+ + nitrite + hypochlorous acid <-> h2o + nitryl chloride in the cytosol. RE2514, encoded by 100774668 or 100754867.
- H+ + hydrogen peroxide + chloride <-> h2o + hypochlorous acid in the extracellular space. RE2513 (EC 1.11.2.2), encoded by 100752227 or 100751941.
- H+ + hypochlorous acid + nitrite <-> h2o + nitryl chloride in the extracellular space. RE2514, encoded by 100751941.
- H+ + hydrogen peroxide + chloride <-> h2o + hypochlorous acid in the lysosome. RE2513 (EC 1.11.2.2), encoded by 100752227.
- H+ + hypochlorous acid + nitrite <-> h2o + nitryl chloride in the lysosome. RE2514, encoded by 100757792 or 100754867.
- H+ + hydrogen peroxide + chloride <-> h2o + hypochlorous acid in the nucleus. RE2513 (EC 1.11.2.2), encoded by 100757792.
- H+ + hypochlorous acid + nitrite <-> h2o + nitryl chloride in the nucleus. RE2514, encoded by 100757792.
- H+ + NADPH + 5,6-Dihydroxyindole <-> NADP+ + leukoaminochrome in the cytosol. RE2526, no gene assigned.
- h2o + alpha-cehc-glucuronide <-> H+ + d-glucuronate + alpha-Cehc in the extracellular space. RE3381, encoded by 100758189.
- h2o + alpha-cehc-glucuronide <-> H+ + d-glucuronate + alpha-Cehc in the lysosome. RE3381, encoded by 100757362.
- H+ + 3-(Methylthio)propionic acid <-> acrylic acid + methanethiol in the cytosol. RE3515, no gene assigned.
- H+ + NADPH + ubiquinone-10 -> NADP+ + ubiquinol-10 in the cytosol. NAD(P)H quinone dehydrogenase 1, encoded by 100771594 or 100760905.
- H+ + NADH + ubiquinone-10 -> NAD+ + ubiquinol-10 in the cytosol. NAD(P)H quinone dehydrogenase 2, encoded by 100771594 or 100760905.
- NAD+ + udp-d-glucuronate <-> NADH + co2 + udp-4-keto-pyranose in the cytosol. UDP-glucuronate C-4'' decarboxylase (EC 1.1.1.305), encoded by 100750844.
- H+ + lipoamide c8h15nos2 + 4-methyl-2-oxopentanoate -> co2 + s-(3-methylbutanoyl)-dihydrolipoamide in the mitochondrion. 4-methyl-2-oxopentanoate:[dihydrolipoyllysine-residue (2-methylpropanoyl)transferase] lipoyllysine 2-oxidoreductase (decarboxylating, acceptor-2-methylpropanoylating) EC:1.2.4.4, encoded by 100774277 and 100774234 and 107978331.
- CoA + s-(3-methylbutanoyl)-dihydrolipoamide -> dihydrolipoamide c8h17nos2 + isovaleryl-coa in the mitochondrion. Dihydrolipoyllysine-residue (2-methylpropanoyl)transferase, Isovaleryl-CoA forming (EC 2.3.1.168), encoded by 100759869.
- H+ + lipoamide c8h15nos2 + 2 oxoadipate c6h6o5 -> co2 + s-glutaryldihydrolipoamide in the mitochondrion. 2-Oxoadipate:lipoamde 2-oxidoreductase(decarboxylating and acceptor-succinylating) (EC 1.2.4.2), encoded by 100764862 or 100769436 or 100753689.
- CoA + s-glutaryldihydrolipoamide -> dihydrolipoamide c8h17nos2 + glutaryl coenzyme a in the mitochondrion. Glutaryl-CoA:dihydrolipoamide S-succinyltransferase Lysine degradation EC:2.3.1.61, encoded by 100758466.
- glutaryl coenzyme a [mitochondrion] <-> glutaryl coenzyme a [cytosol]. Transport of Glutaryl Coenzyme A from Mitochondria into Cytosol, encoded by 100761641.
- h2o + glutaryl coenzyme a -> CoA + H+ + glutarate in the mitochondrion. mitochondrial acyl-CoA thioesterase (C18:4), encoded by 100761882 or 100758652 or 100769809.
- h2o + NAD+ + 2-methyl-3-oxopropanoate <-> 2 H+ + NADH + methylmalonate in the cytosol. (S)-Methylmalonate semialdehyde:NAD+ oxidoreductase (EC 1.2.1.3), encoded by 100757658 or 100772225 or 100765516 or 100758951 or 100756509.
- h2o + o2 + 2-methyl-3-oxopropanoate -> H+ + hydrogen peroxide + methylmalonate in the cytosol. (S)-Methylmalonate semialdehyde:oxygen oxidoreductase (EC 1.2.3.1), encoded by 100765484 or 113830655.
- H+ + lipoamide c8h15nos2 + (s)-3-methyl-2-oxopentanoate -> co2 + s-(2-methylbutanoyl)-dihydrolipoamide in the mitochondrion. 3-Methyl-2-oxopentanoate:lipoamide oxidoreductase(decarboxylating and acceptor-2-methylpropanoylating) (EC 1.2.4.4), encoded by 100774277 and 100774234 and 107978331.
- CoA + s-(2-methylbutanoyl)-dihydrolipoamide -> dihydrolipoamide c8h17nos2 + 2-methylbutanoyl-coa in the mitochondrion. Dihydrolipoyllysine-residue (2-methylpropanoyl)transferase, 2-Methylbutanoyl-CoA forming (EC 2.3.1.168), encoded by 100759869.
- h2o + hydroxidodioxidosulfidosulfate(1-) -> 2 H+ + sulfate + hydrosulfide in the cytosol. Spontaneous reaction, no gene assigned.
- NAD+ + s-(hydroxymethyl)glutathione(1-) <-> H+ + NADH + s-formylglutathione in the cytosol. S-(hydroxymethyl)glutathione dehydrogenase, encoded by 100767929.
- h2o + (9Z,12Z,15Z-Octadecatrienoyl) coenzyme A <-> (S)-3-hyroxy-(9Z,12Z,15Z)-octadecatrienoyl-CoA in the peroxisome. 3-hydroxyacyl-CoA dehydratase (n-3,C18:3), encoded by 103161104 or 100754698.
- NAD+ + (S)-3-hyroxy-(9Z,12Z,15Z)-octadecatrienoyl-CoA -> H+ + NADH + 3-oxo-(9Z,12Z,15Z)-octadecatrienoyl-CoA in the peroxisome. 3-hydroxyacyl-CoA dehydrogenase (n-3,C18:3), encoded by 103161104 or 100754698.
- CoA + 3-oxo-(9Z,12Z,15Z)-octadecatrienoyl-CoA -> acetyl-coa + (7Z,10Z,13Z)-hexadecatrienoyl-CoA in the peroxisome. acetyl-CoA C-acyltransferase (n-3,C18:3), encoded by 100754813 or 100753943.
- o2 + (7Z,10Z,13Z)-hexadecatrienoyl-CoA -> hydrogen peroxide + (2Z,7Z,10Z,13Z)-hexadecatetraenoyl-CoA in the peroxisome. acyl-CoA oxidase (n-3,C16:3), encoded by 100689199.
- o2 + cis,cis-palmito-7,10-dienoyl coenzyme a -> hydrogen peroxide + trans,cis,cis-2,7,10-hexadecatrienoyl-coa in the peroxisome. acyl-CoA oxidase (n-6,C16:2), encoded by 100689199.
- FAD + cis,cis-palmito-7,10-dienoyl coenzyme a <-> FADH2 + trans,cis,cis-2,7,10-hexadecatrienoyl-coa in the peroxisome. RE1517X, encoded by 100689199 or 100767060.
- h2o + trans,cis,cis-2,7,10-hexadecatrienoyl-coa <-> (3S)-3-Hydroxy-cis,cis-palmito-7,10-dienoyl-CoA in the peroxisome. 3-hydroxyacyl-CoA dehydratase (n-6,C16:2), encoded by 103161104 or 100754698.
- NAD+ + (3S)-3-Hydroxy-cis,cis-palmito-7,10-dienoyl-CoA -> H+ + NADH + 3-oxo-(7Z,10Z)-hexadecadienoyl-CoA in the peroxisome. 3-hydroxyacyl-CoA dehydrogenase (n-6,C16:2), encoded by 103161104 or 100754698.
- CoA + 3-oxo-(7Z,10Z)-hexadecadienoyl-CoA -> acetyl-coa + cis,cis-myristo-5,8-dienoyl coenzyme a in the peroxisome. acetyl-CoA C-acyltransferase (n-6,C16:2), encoded by 100754813 or 100753943.
- o2 + linoleic coenzyme a -> hydrogen peroxide + trans,cis,cis-2,9,12-octadecatrienoyl coenzyme a in the peroxisome. acyl-CoA oxidase (n-6,C18:2), encoded by 100689199.
- FAD + linoleic coenzyme a <-> FADH2 + trans,cis,cis-2,9,12-octadecatrienoyl coenzyme a in the peroxisome. RE1516X, encoded by 100689199 or 100767060.
- h2o + trans,cis,cis-2,9,12-octadecatrienoyl coenzyme a <-> (3S)-3-Hydroxylinoleoyl-CoA in the peroxisome. 3-hydroxyacyl-CoA dehydratase (n-6,C18:2), encoded by 103161104 or 100754698.
- NAD+ + (3S)-3-Hydroxylinoleoyl-CoA -> H+ + NADH + 3-oxolinoleoyl-coa; 3-oxo-(9z,12z)-9,12-octadecadienoyl coa in the peroxisome. 3-hydroxyacyl-CoA dehydrogenase (n-6,C18:2), encoded by 103161104 or 100754698.
- CoA + 3-oxolinoleoyl-coa; 3-oxo-(9z,12z)-9,12-octadecadienoyl coa -> acetyl-coa + cis,cis-palmito-7,10-dienoyl coenzyme a in the peroxisome. acetyl-CoA C-acyltransferase (n-6,C18:2), encoded by 100754813 or 100753943.
- o2 + gamma-linolenoyl-coa -> hydrogen peroxide + (2Z,6Z,9Z,12Z)-octadecatetraenoyl-CoA in the peroxisome. acyl-CoA oxidase (n-6,C18:3), encoded by 100689199.
- o2 + dihomo-gamma-linolenyl coenzyme a -> hydrogen peroxide + (2E,8Z,11Z,14Z)-icosatetraenoyl-CoA(4-) in the peroxisome. acyl-CoA oxidase (n-6,C20:3), encoded by 100689199.
- h2o + (2E,8Z,11Z,14Z)-icosatetraenoyl-CoA(4-) <-> 3(s)-hydroxy-dihomo-gama-linolenoyl coenzyme a in the peroxisome. 3-hydroxyacyl-CoA dehydratase (n-6,C20:3), encoded by 100754698.
- NAD+ + 3(s)-hydroxy-dihomo-gama-linolenoyl coenzyme a -> H+ + NADH + 3-oxo-dihomo-gama-linolenoyl-coa in the peroxisome. 3-hydroxyacyl-CoA dehydrogenase (n-6,C20:3), encoded by 103161104 or 100754698.
- CoA + 3-oxo-dihomo-gama-linolenoyl-coa -> acetyl-coa + gamma-linolenoyl-coa in the peroxisome. acetyl-CoA C-acyltransferase (n-6,C20:3), encoded by 100754813 or 100753943 or 100757558.
- h2o + gamma-linolenoyl-coa -> H+ + CoA + gamma-linolenate in the peroxisome. peroxisomal acyl-CoA thioesterase (C18:31), encoded by 100769525 or 100773433.
- CoA + atp c10h12n5o13p3 + gamma-linolenate -> diphosphate + amp c10h12n5o7p + gamma-linolenoyl-coa in the peroxisome. fatty-acid--CoA ligase (n-C18:31), encoded by 100751492 or 100752583 or 100760496 or 100773264 or 100762894 or 100754767 or 100773126 or 100773414.
- o2 + gamma-linolenoyl-coa -> hydrogen peroxide + 2e,6z,9z,12z-octadecatetraenoyl coenzyme a in the peroxisome. Acyl Coenzyme A Oxidase, encoded by 100767060 or 100689199.
- h2o + linoleic coenzyme a -> H+ + CoA + Linoleic Acid in the peroxisome. peroxisomal acyl-CoA thioesterase (C18:13), encoded by 100769525 or 100773433.
- CoA + atp c10h12n5o13p3 + Linoleic Acid -> diphosphate + amp c10h12n5o7p + linoleic coenzyme a in the peroxisome. fatty-acid--CoA ligase (n-C18:21), encoded by 100751492 or 100752583 or 100760496 or 100773264 or 100762894 or 100754767 or 100773126 or 100773414.
- h2o + (9Z,12Z,15Z-Octadecatrienoyl) coenzyme A -> H+ + CoA + alpha-linolenate in the peroxisome. peroxisomal acyl-CoA thioesterase (C18:32), encoded by 100769525 or 100773433.
- CoA + atp c10h12n5o13p3 + alpha-linolenate -> diphosphate + amp c10h12n5o7p + (9Z,12Z,15Z-Octadecatrienoyl) coenzyme A in the peroxisome. fatty-acid--CoA ligase (n-C18:32), encoded by 100751492 or 100752583 or 100760496 or 100773264 or 100762894 or 100754767 or 100773126 or 100773414.
- h2o + dihomo-gamma-linolenyl coenzyme a -> H+ + CoA + dihomo-gamma-linolenic acid (n-6) in the peroxisome. peroxisomal acyl-CoA thioesterase (C20:31), encoded by 100769525 or 100773433.
- CoA + atp c10h12n5o13p3 + dihomo-gamma-linolenic acid (n-6) -> diphosphate + amp c10h12n5o7p + dihomo-gamma-linolenyl coenzyme a in the peroxisome. fatty-acid--CoA ligase (n-C20:3), encoded by 100751492 or 100752583 or 100760496 or 100773264 or 100762894 or 100773126 or 100773414.
- H+ + NADH + o2 + tetracosapentaenoyl coenzyme a, n-3 -> 2 h2o + NAD+ + tetracosahexaenoyl coenzyme a in the cytosol. fatty acyl-CoA desaturase (n-C24:5CoA -> n-C24:6CoA), encoded by 100757464.
- h2o + tetracosahexaenoyl coenzyme a -> H+ + CoA + tetracosahexaenoic acid, n-3 in the cytosol. Palmitoyl Coenzyme A Hydrolase, encoded by 100753222 or 100753824 or 100755154 or 100756252 or 100756541 or 100769525 or 100769809 or 100772859 or 100773433 or 118238884.
- atp c10h12n5o13p3 + CoA + tetracosahexaenoic acid, n-3 -> amp c10h12n5o7p + diphosphate + tetracosahexaenoyl coenzyme a in the cytosol. fatty-acid--CoA ligase, encoded by 100774950 or 100754190 or 100752129 or 100765865 or 100765567 or 100774029.
- FADH2 + electron transfer flavoprotein oxidized -> FAD + electron transfer flavoprotein reduced in the mitochondrion. electron transfer flavoprotein, encoded by 100758144 and 100753078.
- ubiquinone-10 + electron transfer flavoprotein reduced -> ubiquinol-10 + electron transfer flavoprotein oxidized in the mitochondrion. Electron transfer flavoprotein-ubiquinone oxidoreductase, encoded by 100763190.
- atp c10h12n5o13p3 + CoA + docosa-4,7,10,13,16-pentaenoic acid (n-6) -> amp c10h12n5o7p + diphosphate + docosa-4,7,10,13,16-pentaenoyl coenzyme a in the cytosol. fatty-acid--CoA ligase, encoded by 100751492 or 100752583 or 100754190 or 100754190 or 100760496 or 100762894 or 100772169 or 100773126 or 100773264 or 100773414.
- h2o + docosa-4,7,10,13,16-pentaenoyl coenzyme a -> H+ + CoA + docosa-4,7,10,13,16-pentaenoic acid (n-6) in the cytosol. Palmitoyl Coenzyme A Hydrolase, encoded by 100753222 or 100753824 or 100755154 or 100756252 or 100756541 or 100769525 or 100769809 or 100772859 or 100773433 or 118238884.
- atp c10h12n5o13p3 + CoA + cervonic acid, c22:6 n-3 -> amp c10h12n5o7p + diphosphate + cervonyl coenzyme a in the cytosol. fatty-acid--CoA ligase, encoded by 100752583 or 100751492.
- h2o + cervonyl coenzyme a -> H+ + CoA + cervonic acid, c22:6 n-3 in the cytosol. acyl-coenzyme A thioesterase (n-C22:6CoA), encoded by 100755154 or 100752371 or 100758652 or 100773433.
- 5 H+ + 5 superoxide anion + 3 cervonic acid, c22:6 n-3 <-> 4 h2o + 3 11-peroxy-docosahexaenoate in the cytosol. RE2848, no gene assigned.
- 5 H+ + 5 superoxide anion + 3 cervonic acid, c22:6 n-3 <-> 4 h2o + 3 7-peroxy-docosahexaenoate in the cytosol. RE2849, no gene assigned.
- 5 H+ + 5 superoxide anion + 3 cervonic acid, c22:6 n-3 <-> 4 h2o + 3 14-peroxy-docosahexaenoate in the cytosol. RE2850, no gene assigned.
- 5 H+ + 5 superoxide anion + 3 cervonic acid, c22:6 n-3 <-> 4 h2o + 3 17-peroxy-docosahexaenoate in the cytosol. RE2851, no gene assigned.
- 5 H+ + 5 superoxide anion + 3 cervonic acid, c22:6 n-3 <-> 4 h2o + 3 16-peroxy-docosahexaenoate in the cytosol. RE2853, no gene assigned.
- 5 H+ + 5 superoxide anion + 3 cervonic acid, c22:6 n-3 <-> 4 h2o + 3 8-peroxy-docosahexaenoate in the cytosol. RE2854, no gene assigned.
- 7 o2 + 5 cervonic acid, c22:6 n-3 -> 2 h2o + 4 11-peroxy-docosahexaenoate + 4-hydroperoxy-h4-neuroprostane in the cytosol. RE2856, no gene assigned.
- 2 H+ + 4-hydroperoxy-h4-neuroprostane <-> h2o + 4-hydroxy-d4-neuroprostane in the cytosol. RE2864, no gene assigned.
- 2 H+ + 4-hydroperoxy-h4-neuroprostane <-> h2o + 4-hydroxy-e4-neuroprostane in the cytosol. RE2865, no gene assigned.
- 7 o2 + 5 cervonic acid, c22:6 n-3 -> 2 h2o + 4 11-peroxy-docosahexaenoate + 7-hydroperoxy-h4-neuroprostane in the cytosol. RE2857, no gene assigned.
- H+ + l-ascorbate + 7-hydroperoxy-h4-neuroprostane <-> h2o + dehydroascorbate + 7-hydroxy-e4-neuroprostane in the cytosol. RE2866, no gene assigned.
- h2o + dehydroascorbate + peptidylamidoglycolate <-> H+ + o2 + l-ascorbate + peptidylglycine in the cytosol. Peptidylglycine Monooxygenase, encoded by 100770162.
- H+ + l-ascorbate + 7-hydroperoxy-h4-neuroprostane <-> h2o + dehydroascorbate + 7-hydroxy-d4-neuroprostane in the cytosol. RE2867, no gene assigned.
- H+ + l-ascorbate + 11-hydroperoxy-h4-neuroprostane <-> h2o + dehydroascorbate + 11-hydroxy-e4-neuroprostane in the cytosol. RE2868, no gene assigned.
- H+ + l-ascorbate + 11-hydroperoxy-h4-neuroprostane <-> h2o + dehydroascorbate + 11-hydroxy-d4-neuroprostane in the cytosol. RE2869, no gene assigned.
- H+ + l-ascorbate + 10-hydroperoxy-h4-neuroprostane <-> h2o + dehydroascorbate + 10-hydroxy-e4-neuroprostane in the cytosol. RE2870, no gene assigned.
- H+ + l-ascorbate + 10-hydroperoxy-h4-neuroprostane <-> h2o + dehydroascorbate + 10-hydroxy-d4-neuroprostane in the cytosol. RE2871, no gene assigned.
- H+ + l-ascorbate + 14-hydroperoxy-h4-neuroprostane <-> h2o + dehydroascorbate + 14-hydroxy-e4-neuroprostane in the cytosol. RE2872, no gene assigned.
- H+ + l-ascorbate + 14-hydroperoxy-h4-neuroprostane <-> h2o + dehydroascorbate + 14-hydroxy-d4-neuroprostane in the cytosol. RE2873, no gene assigned.
- H+ + l-ascorbate + 13-hydroperoxy-h4-neuroprostane <-> h2o + dehydroascorbate + 13-hydroxy-e4-neuroprostane in the cytosol. RE2874, no gene assigned.
- H+ + l-ascorbate + 20-hydroperoxy-h4-neuroprostane <-> h2o + dehydroascorbate + 20-hydroxy-d4-neuroprostane in the cytosol. RE2878, no gene assigned.
- H+ + l-ascorbate + 20-hydroperoxy-h4-neuroprostane <-> h2o + dehydroascorbate + 20-hydroxy-e4-neuroprostane in the cytosol. RE2880, no gene assigned.
- 7 o2 + 5 cervonic acid, c22:6 n-3 -> 2 h2o + 4 14-peroxy-docosahexaenoate + 10-hydroperoxy-h4-neuroprostane in the cytosol. RE2858, no gene assigned.
- 7 o2 + 5 cervonic acid, c22:6 n-3 -> 2 h2o + 4 7-peroxy-docosahexaenoate + 11-hydroperoxy-h4-neuroprostane in the cytosol. RE2859, no gene assigned.
- 7 o2 + 5 cervonic acid, c22:6 n-3 -> 2 h2o + 4 17-peroxy-docosahexaenoate + 13-hydroperoxy-h4-neuroprostane in the cytosol. RE2861, no gene assigned.
- 2 H+ + 13-hydroperoxy-h4-neuroprostane <-> h2o + 13-hydroxy-d4-neuroprostane in the cytosol. RE2875, no gene assigned.
- 7 o2 + 5 cervonic acid, c22:6 n-3 -> 2 h2o + 4 16-peroxy-docosahexaenoate + 20-hydroperoxy-h4-neuroprostane in the cytosol. RE2862, no gene assigned.
- 7 o2 + 5 cervonic acid, c22:6 n-3 -> 2 h2o + 4 14-peroxy-docosahexaenoate + 17-hydroperoxy-h4-neuroprostane in the cytosol. RE2863, no gene assigned.
- 2 H+ + 17-hydroperoxy-h4-neuroprostane <-> h2o + 17-hydroxy-e4-neuroprostane in the cytosol. RE2876, no gene assigned.
- 2 H+ + 17-hydroperoxy-h4-neuroprostane <-> h2o + 17-hydroxy-d4-neuroprostane in the cytosol. RE2877, no gene assigned.
- atp c10h12n5o13p3 + CoA + tetracosatetraenoic acid n-6 -> amp c10h12n5o7p + diphosphate + tetracosatetraenoyl coenzyme a in the cytosol. fatty-acid--CoA ligase, encoded by 100774950 or 100754190 or 100752129 or 100765865 or 100765567 or 100774029.
- h2o + tetracosatetraenoyl coenzyme a -> H+ + CoA + tetracosatetraenoic acid n-6 in the cytosol. Palmitoyl Coenzyme A Hydrolase, encoded by 100753222 or 100753824 or 100755154 or 100756252 or 100756541 or 100769525 or 100769809 or 100772859 or 100773433 or 118238884.
- atp c10h12n5o13p3 + CoA + tetracosapentaenoic acid, n-6 -> amp c10h12n5o7p + diphosphate + tetracosapentaenoyl coenzyme a, n-6 in the cytosol. fatty-acid--CoA ligase, encoded by 100774950 or 100754190 or 100752129 or 100765865 or 100765567 or 100774029.
- h2o + tetracosapentaenoyl coenzyme a, n-6 -> H+ + CoA + tetracosapentaenoic acid, n-6 in the cytosol. Palmitoyl Coenzyme A Hydrolase, encoded by 100753222 or 100753824 or 100755154 or 100756252 or 100756541 or 100769525 or 100769809 or 100772859 or 100773433 or 118238884.
- atp c10h12n5o13p3 + CoA + tetracosapentaenoic acid, n-3 -> amp c10h12n5o7p + diphosphate + tetracosapentaenoyl coenzyme a, n-3 in the cytosol. fatty-acid--CoA ligase, encoded by 100774950 or 100754190 or 100752129 or 100765865 or 100765567 or 100774029.
- h2o + tetracosapentaenoyl coenzyme a, n-3 -> H+ + CoA + tetracosapentaenoic acid, n-3 in the cytosol. Palmitoyl Coenzyme A Hydrolase, encoded by 100753222 or 100753824 or 100755154 or 100756252 or 100756541 or 100769525 or 100769809 or 100772859 or 100773433 or 118238884.
- CoA + atp c10h12n5o13p3 + phytanic acid -> diphosphate + amp c10h12n5o7p + phytanoyl-coa(4-) in the peroxisome. Fatty Acid Activation (C16Br), Peroxisomal (EC 6.2.1.24), encoded by 100754190 or 100751492.
- h2o + phytanoyl-coa(4-) -> H+ + CoA + phytanic acid in the peroxisome. peroxisomal acyl-CoA thioesterase, encoded by 100774016.
- h2o + hydroxymethylglutaryl coa c27h39n7o20p3s -> CoA + 3-hydroxy-3-methylglutarate in the mitochondrion. hydroxymethylglutaryl-CoA hydrolase, encoded by 100761464.
- succinyl-coa + 3-hydroxy-3-methylglutarate <-> H+ + succinate + hydroxymethylglutaryl coa c27h39n7o20p3s in the mitochondrion. Succinate--hydroxymethylglutarate CoA-transferase, encoded by 100770206.
- h2o + [pyruvate dehydrogenase (acetyl-transferring)] phosphate -> phosphate + [pyruvate dehydrogenase (acetyl-transferring)] in the cytosol. [Pyruvate Dehydrogenase (Lipoamide)]-Phosphate Phosphohydrolase, encoded by 100761381 or 100762846.
- atp c10h12n5o13p3 + [pyruvate dehydrogenase (acetyl-transferring)] -> H+ + adp c10h12n5o10p2 + [pyruvate dehydrogenase (acetyl-transferring)] phosphate in the cytosol. ATP:[Pyruvate Dehydrogenase (Lipoamide)] Phosphotransferase, encoded by 100763413 or 100758762 or 100770270 or 100774056.
- atp c10h12n5o13p3 + protein -> adp c10h12n5o10p2 + phosphoprotein in the cytosol. Non-Specific Serine/Threonine Protein Kinase, encoded by 100768559 or 100766449 or 100766459 or 100762934 or 100757962 or 100754604 or 100751248 or 100763374 or 100772985 or 100756760 or 100758582 or 100751001 or 100760968 or 100756793 or 100773012 or 100772244 or 100764964 or 100757909 or 100769772 or 100769205 or 100758835 or 100753201 or 100755657 or 100767468 or 100754441 or 100770977 or 100765772 or 100762470 or 100772207 or 100756860 or 100770074 or 100752705 or 100764603 or 100751809 or 100763424 or 100761058 or 100773612 or 100772899 or 100768997 or 100756365 or 100767885 or 100769644 or 100769190 or 100754991 or 100766242 or 100774552 or 100754421 or 100774215 or 100751432 or 100772524 or 100753074 or 100759097 or 100764060 or 100774357 or 100764727 or 100768473 or 100761359 or 100763285 or 100767434 or 100769818 or 100752689 or 100770540 or 100757928 or 100764390 or 100689341 or 100759593 or 100769766 or 100759514 or 100767891 or 100761272 or 100753249 or 100772733 or 100757702 or 100759365 or 100770198 or 100754135 or 100762236 or 100769331 or 100761115 or 100753149 or 100767615 or 100751944 or 100750488 or 100763795 or 100766308 or 103164072 or 100769608 or 100762186 or 100762532 or 100768351 or 100763335 or 100756729 or 100764515 or 100758649 or 100770918 or 100772727 or 100756840 or 100771734 or 100750332 or 100759538 or 100773792 or 100771767 or 100754361 or 100772418 or 100765904 or 100762243 or 100689104 or 100752740 or 100752955 or 100759963 or 100774563 or 100689038 or 100759687 or 100758298 or 100765868 or 100774379 or 100755103 or 100761888 or 100758565 or 100767978 or 100771865 or 100754386 or 100756168 or 100771995 or 100757648 or 100752454 or 100755170 or 100751300 or 100770849 or 100765813 or 100771433 or 100771631 or 100772485 or 100759330 or 100770735 or 100774605 or 100755517 or 100752729 or 100689039 or 100756930 or 100765917 or 100762222 or 100750596 or 100761172 or 100762950 or 100774204 or 100771845 or 100771831 or 100763206 or 100768712 or 100753910 or 100752056 or 100760399 or 100768062 or 100770734 or 100758732 or 100772359 or 100769018 or 100769574 or 100759285 or 100759895 or 100768340 or 100758847 or 100769780 or 100758629 or 100755149 or 100767265 or 100761252 or 100762146 or 100754068 or 100759043 or 100774341 or 100772657 or 100764812 or 100771488 or 100767301 or 100757719 or 100753511 or 100761116 or 100759305 or 100760095 or 100758984 or 100763928 or 100774629 or 100753865 or 100764896 or 100765738 or 100758937 or 100772477 or 100752881 or 100751124 or 100771894 or 100765960 or 100769460 or 100774595 or 100760135 or 100767097 or 100761646 or 100761931 or 100771548 or 100750503 or 100753472 or 100756400 or 100771294 or 100764902 or 100751131 or 100763272 or 100767503 or 100754226 or 100751099 or 100774226 or 100760686 or 100773714 or 100765727 or 100770730 or 100774010 or 100751801 or 100766006 or 100768506 or 100772764 or 100754073 or 100758610 or 100763519 or 100754771 or 100752584 or 100764478 or 100771486 or 100757303 or 100752023 or 100757073 or 100757365 or 100769931 or 100758772 or 100774415 or 100762577 or 100750354 or 100767909 or 100752417 or 100762218 or 100759237 or 100771030 or 100773953 or 100754593 or 100765819 or 100770428 or 100774348 or 100762907 or 100762130 or 100764723 or 100774970 or 100750736 or 100689388 or 100753258 or 100758520 or 100760922 or 100760676 or 100758448 or 100773624 or 100773013 or 100761105 or 100755573 or 100772478 or 100757359 or 100772514 or 100772559 or 100754772 or 100766716 or 100764661 or 100763552 or 100758107 or 100765343 or 100756276 or 100762677 or 100762491 or 100769140 or 100766256 or 100760227 or 100755756 or 100772932 or 100750954 or 100750680 or 100766883 or 100753283 or 100756143 or 100751503 or 100751831 or 100758872 or 100753989 or 100760910 or 100772409 or 100763487 or 100770091 or 100769280 or 100756471 or 100773909 or 100762119 or 100769696 or 100762088 or 100759172 or 100768252 or 100754042 or 100770073 or 100764792 or 100760461 or 100769548 or 100761153 or 100766355 or 100752822 or 100752376 or 100751891 or 100757447 or 100766179 or 100762055 or 100773684 or 100753508 or 100764519 or 100768271 or 100763034 or 100756171 or 100752011 or 100756080 or 100752307 or 100754432 or 100766643 or 100750772 or 100773089 or 100759733.
- h2o + phosphoprotein -> phosphate + protein in the cytosol. Phosphoprotein Phosphohydrolase, encoded by 100761879 or 100754973 or 100764255 or 100760513 or 100750924 or 100760949 or 100775069 or 100750559 or 100772936 or 100751541 or 100758939 or 100752216 or 100773654 or 100757400 or 100764987 or 100763640 or 100774758 or 100766433 or 100759286 or 100768018 or 100752643 or 100765700 or 100769474 or 100756233 or 100751412 or 100763199 or 100757874 or 100752633 or 100758739 or 100773641 or 100761425 or 100768746 or 100771272 or 100761807 or 100758694 or 100752571 or 100764365 or 100755577 or 100773751 or 100770939 or 100751900 or 100754751 or 100755376 or 100771425 or 100762767 or 100763205 or 100757670 or 100771960 or 100768086 or 100757499 or 100763686 or 100765417 or 100770979 or 100762523 or 100757443 or 100761266 or 100760810 or 100761968 or 113836769 or 100765556 or 100760735 or 100768862 or 113833604 or 100763558 or 100755361 or 100768141 or 100761524 or 100773706 or 100758873 or 100750483.
- h2o + dadp c10h12n5o9p2 + oxidized thioredoxin -> adp c10h12n5o10p2 + reduced thioredoxin in the mitochondrion. 2-Deoxyuridine 5-Diphosphate:Oxidized-Thioredoxin 2-Oxidoreductase, encoded by 100768429 and 100761591 and 100752542.
- NADP+ + reduced thioredoxin -> H+ + NADPH + oxidized thioredoxin in the mitochondrion. NADPH:Oxidized-Thioredoxin Oxidoreductase, encoded by 100770343 or 100771594.
- h2o + dgdp c10h12n5o10p2 + oxidized thioredoxin -> gdp c10h12n5o11p2 + reduced thioredoxin in the mitochondrion. 2-Deoxyuridine 5-Diphosphate:Oxidized-Thioredoxin 2-Oxidoreductase, encoded by 100768429 and 100761591 and 100752542.

Subsystem: FATTY ACID METABOLISM